EMBL GEMs Weissella koreensis KACC 15510: Folate Metabolism
Organism: Weissella koreensis KACC 15510
9 reactions and 5 genes.
The model file names no subsystems; reactions are grouped by the subsystem or pathway that their identifiers have in BiGG, VMH, KEGG or MetaCyc, so a group may be only a fragment of its pathway.

- 7,8-Dihydrofolate + Nicotinamide adenine dinucleotide phosphate <-> Nicotinamide adenine dinucleotide phosphate - reduced + Folate in the cytosol. Dihydrofolate reductase, no gene assigned.
- Glycolaldehyde + H2O + Nicotinamide adenine dinucleotide -> Glycolate + 2 H+ + Nicotinamide adenine dinucleotide - reduced in the cytosol. Glycolaldehyde dehydrogenase (EC 1.2.1.21), no gene assigned.
- 5,10-Methylenetetrahydrofolate + Nicotinamide adenine dinucleotide phosphate <-> 5,10-Methenyltetrahydrofolate + Nicotinamide adenine dinucleotide phosphate - reduced in the cytosol. Methylenetetrahydrofolate dehydrogenase (NADP) (EC 1.5.1.5), encoded by WKK_RS01555 [WP_006845762_1].
- H2O + 5,10-Methenyltetrahydrofolate <-> 10-Formyltetrahydrofolate + H+ in the cytosol. Methenyltetrahydrofolate cyclohydrolase (EC 3.5.4.9), encoded by WKK_RS01555 [WP_006845762_1] or WKK_RS05515 [WP_013989725_1].
- 10-Formyltetrahydrofolate + H2O -> Formate + H+ + 5,6,7,8-Tetrahydrofolate in the cytosol. Formyltetrahydrofolate deformylase (EC 3.5.1.10), no gene assigned.
- ATP + Formate + 5,6,7,8-Tetrahydrofolate -> 10-Formyltetrahydrofolate + ADP + Phosphate in the cytosol. Formate-tetrahydrofolate ligase (EC 6.3.4.3), encoded by WKK_RS01555 [WP_006845762_1] or WKK_RS05515 [WP_013989725_1].
- H2O + 5,10-Methenyltetrahydrofolate -> 5-Formyltetrahydrofolate + H+ in the cytosol. Tetrahydrofolate aminomethyltransferase (EC 2.1.2.10), encoded by glyA [WP_006846015_1].
- 5-Formyltetrahydrofolate + ATP -> ADP + 5,10-Methenyltetrahydrofolate + Phosphate in the cytosol. 5 formethyltetrahydrofolate cyclo ligase (EC 6.3.3.2), encoded by WKK_RS04730 [WP_013989630_1].
- 5,10-Methylenetetrahydrofolate + Nicotinamide adenine dinucleotide -> 5,10-Methenyltetrahydrofolate + Nicotinamide adenine dinucleotide - reduced in the cytosol. Methylenetetrahydrofolate dehydrogenase  NAD (EC 1.5.1.15), encoded by WKK_RS04805 [WP_006844989_1].